mcadre_results (LewisLabUCSD/iCHO3K): Galactose metabolism
Organism: Homo sapiens
12 reactions and 19 genes.

1. galactokinase (GALK)
   ATP + D-Galactose → ADP + alpha-D-Galactose 1-phosphate + H+  (cytosol)
   Genes: (GALK1) or (GALK2) or (GALK2)

2. galactose-1-phosphate uridylyltransferase (GALT), EC 2.7.7.10, 2.7.7.64
   alpha-D-Galactose 1-phosphate + H+ + UTP ⇌ Diphosphate + UDPgalactose  (cytosol)
   Genes: (GALT) or (GALT) or (GALT)

3. UDPglucose 4-epimerase (UDPG4E), EC 5.1.3.2
   UDPglucose ⇌ UDPgalactose  (cytosol)
   Genes: (GALE) or (GALE)

4. UDPglucose--hexose-1-phosphate uridylyltransferase (UGLT), EC 2.7.7.12
   alpha-D-Galactose 1-phosphate + UDPglucose ⇌ D-Glucose 1-phosphate + UDPgalactose  (cytosol)
   Genes: (GALT) or (GALT) or (GALT)

5. UTP-glucose-1-phosphate uridylyltransferase (GALU)
   D-Glucose 1-phosphate + H+ + UTP ⇌ Diphosphate + UDPglucose  (cytosol)
   Genes: (UGP2) or (UGP2) or (UGP2)

6. D-Galactose:NADP+ 1-oxidoreductase (GALOR), EC 1.1.1.21
   D-Galactose + H+ + NADPH ⇌ Galactitol + NADP+  (cytosol)
   Genes: (AKR1B1) or (AKR1A1) or (AKR1A1)

7. ketohexokinase (D-tagatose) (KHK3)
   ATP + D-Tagatose → ADP + H+ + D-Tagatose 1-phosphate  (cytosol)
   Genes: (KHK) or (KHK)

8. D-Tagatose 1-phosphate D-glyceraldehyde-3-phosphate-lyase (FBA5)
   D-Tagatose 1-phosphate ⇌ Dihydroxyacetone phosphate + D-Glyceraldehyde  (cytosol)
   Genes: ALDOB

9. b-galactosidase, extracellular (LACZe), EC 3.2.1.108, 3.2.1.23
   H2O + Lactose → D-Galactose + D-Glucose  (extracellular space)
   Genes: LCT

10. b-galactosidase,lysosomal (LACZly), EC 3.2.1.108, 3.2.1.23
   H2O + Lactose → D-Galactose + D-Glucose  (lysosome)
   Genes: (CTSA) and (GLB1) and (GALNS) and (NEU1) or (CTSA) and (GLB1)

11. sucrose hydrolyzing enxyme, extracellular (SUCRe), EC 2.4.1.10, 2.4.1.4, 2.4.1.9
   H2O + Sucrose → D-Fructose + D-Glucose  (extracellular space)
   Genes: (SI) or (MGAM)

12. UDPgalactose:D-glucose 4-beta-D-galactosyltransferase, Golgi apparatus (UGALGTg), EC 2.4.1.22
   D-Glucose + UDPgalactose → H+ + Lactose + UDP  (Golgi apparatus)
   Genes: (LALBA) and (B4GALT1) or (B4GALT2) or (B4GALT2)

Genes: ALDOB, GALK1, GALK2, AKR1B1, AKR1A1, GALT, UGP2, KHK, LCT, CTSA, GLB1, GALNS, NEU1, SI, MGAM, GALE, LALBA, B4GALT1, B4GALT2